Glycerophospholipid metabolism in an organism or community that the file does not name (part 2 of 2)
Subsystem of E. coli iJR904 (bioasp/meneco-pp), a genome-scale metabolic model of an organism or community that the file does not name. It holds 229 reactions.
The model file names no subsystems; reactions are grouped by the subsystem or pathway that their identifiers have in BiGG, VMH, KEGG or MetaCyc, so a group may be only a fragment of its pathway.

reaction | equation | compartment | EC | gene rule | PMID
2AGPGAT181: 2-acyl-glycerophospho-glycerol acyltransferase (n-C18:1) | 2-Acyl-sn-glycero-3-phosphoglycerol (n-C18:1) + ATP C10H12N5O13P3 + Octadecenoate (n-C18:1) → Diphosphate + Phosphatidylglycerol (dioctadec-11-enoyl, n-C18:1) + AMP C10H12N5O7P | cytosol | - | - | -
ALPATE160pp: Apolipoprotein N-acyltransferase (phosphatidylethanolamine, periplasm) | Applipoprotein + Phosphatidylethanolamine (dihexadecanoyl, n-C16:0) → 2-Acyl-sn-glycero-3-phosphoethanolamine (n-C16:0) + Lipoprotein | periplasm | - | - | -
ALR4x: Aldose reductase (acetol) | Acetol cytosol + H+ + NADH → NAD+ + (R)-Propane-1,2-diol | cytosol | - | - | -
CLPNH180pp: Cardiolipin hydrolase (periplasm, n-C18:0) | Cardiolipin (tetraoctadecanoyl, n-C18:0) + H2O → Phosphatidylglycerol (dioctadecanoyl, n-C18:0) + 1,2-dioctadecanoyl-sn-glycerol 3-phosphate + H+ | periplasm | - | - | -
PAPA180pp: Phosphatidate phosphatase (periplasmic, n-C18:0) | H2O + 1,2-dioctadecanoyl-sn-glycerol 3-phosphate → Phosphate + 1,2-Diacyl-sn-glycerol (dioctadecanoyl, n-C18:0) | periplasm | - | - | -
PLIPA1A180pp: Phospholipase A1 (phosphatidate, n-C18:0) (periplasm) | H2O + 1,2-dioctadecanoyl-sn-glycerol 3-phosphate → 2-octadecanoyl-sn-glycerol 3-phosphate + Octadecanoate (n-C18:0) | periplasm | 3.1.1.32 | - | -
PLIPA2A180pp: Phospholipase A2 (phosphatidate, n-C18:0) (periplasm) | H2O + 1,2-dioctadecanoyl-sn-glycerol 3-phosphate → 1-octadecanoyl-sn-glycerol 3-phosphate + Octadecanoate (n-C18:0) + H+ | periplasm | 3.1.1.4 | - | -
LPLIPAL1A180pp: Lysophospholipase L1 (2-acylglycerophosphotidate, n-C18:0) (periplasm) | 1-octadecanoyl-sn-glycerol 3-phosphate + H2O → Glycerol 3-phosphate + Octadecanoate (n-C18:0) + H+ | periplasm | 3.1.1.5 | - | -
PLIPA1G180pp: Phospholipase A1 (phosphatidylglycerol, n-C18:0) (periplasm) | H2O + Phosphatidylglycerol (dioctadecanoyl, n-C18:0) → 2-Acyl-sn-glycero-3-phosphoglycerol (n-C18:0) + Octadecanoate (n-C18:0) + H+ | periplasm | - | - | -
PLIPA2G180pp: Phospholipase A2 (phosphatidylglycerol, n-C18:0) (periplasm) | H2O + Phosphatidylglycerol (dioctadecanoyl, n-C18:0) → 1-Acyl-sn-glycero-3-phosphoglycerol (n-C18:0) + Octadecanoate (n-C18:0) + H+ | periplasm | - | - | -
LPLIPAL1G180pp: Lysophospholipase L1 (2-acylglycerophosphoglycerol, n-C18:0) (periplasm) | 1-Acyl-sn-glycero-3-phosphoglycerol (n-C18:0) + H2O → Octadecanoate (n-C18:0) + H+ + Glycerophosphoglycerol | periplasm | - | - | -
GPDDA1pp: Glycerophosphodiester phosphodiesterase (Glycerophosphocholine) | Sn-Glycero-3-phosphocholine + H2O → Glycerol 3-phosphate + Choline C5H14NO + H+ | periplasm | 3.1.4.2, 3.1.4.46 | - | -
GPDDA3: Glycerophosphodiester phosphodiesterase (Glycerophosphoserine) | Glycerophosphoserine + H2O → H+ + ser-L + Glycerol 3-phosphate | cytosol | 3.1.4.46 | - | -
GPDDA3pp: Glycerophosphodiester phosphodiesterase (Glycerophosphoserine) | Glycerophosphoserine + H2O → Glycerol 3-phosphate + ser-L + H+ | periplasm | 3.1.4.46 | - | -
GPDDA5: Glycerophosphodiester phosphodiesterase (Glycerophosphoinositol) | Sn-Glycero-3-phospho-1-inositol + H2O → H+ + Myo-Inositol + Glycerol 3-phosphate | cytosol | 3.1.4.44 | - | -
GPDDA5pp: Glycerophosphodiester phosphodiesterase (Glycerophosphoinositol) | Sn-Glycero-3-phospho-1-inositol + H2O → Glycerol 3-phosphate + Myo-Inositol + H+ | periplasm | 3.1.4.44 | - | -
LPLIPAL1A161pp: Lysophospholipase L1 (2-acylglycerophosphotidate, n-C16:1) (periplasm) | 1-hexadec-9-enoyl-sn-glycerol 3-phosphate + H2O → Glycerol 3-phosphate + Hexadecenoate (n-C16:1) + H+ | periplasm | - | - | -
LPLIPAL1E120pp: Lysophospholipase L1 (2-acylglycerophosphoethanolamine, n-C12:0) (periplasm) | 1-Acyl-sn-glycero-3-phosphoethanolamine (n-C12:0) + H2O → Dodecanoate (n-C12:0) + H+ + Sn-Glycero-3-phosphoethanolamine | periplasm | - | - | -
GPDDA2pp: Glycerophosphodiester phosphodiesterase (Glycerophosphoethanolamine) | Sn-Glycero-3-phosphoethanolamine + H2O → Ethanolamine + Glycerol 3-phosphate + H+ | periplasm | 3.1.4.2, 3.1.4.46 | - | -
LPLIPAL2A120: Lysophospholipase L2 (2-acylglycerophosphotidate, n-C12:0) | 2-dodecanoyl-sn-glycerol 3-phosphate + H2O → Dodecanoate (n-C12:0) + 2 H+ + Glycerol 3-phosphate | cytosol | 3.1.1.5 | - | -
LPLIPAL2A140: Lysophospholipase L2 (2-acylglycerophosphotidate, n-C14:0) | 2-tetradecanoyl-sn-glycerol 3-phosphate + H2O → 2 H+ + Tetradecanoate (n-C14:0) + Glycerol 3-phosphate | cytosol | 3.1.1.5 | - | -
LPLIPAL2A141: Lysophospholipase L2 (2-acylglycerophosphotidate, n-C14:1) | 2-tetradec-7-enoyl-sn-glycerol 3-phosphate + H2O → 2 H+ + Tetradecenoate (n-C14:1) + Glycerol 3-phosphate | cytosol | 3.1.1.5 | - | -
LPLIPAL2A160: Lysophospholipase L2 (2-acylglycerophosphotidate, n-C16:0) | 2-hexadecanoyl-sn-glycerol 3-phosphate + H2O → 2 H+ + Hexadecanoate (n-C16:0) + Glycerol 3-phosphate | cytosol | 3.1.1.5 | - | -
2AGPGAT160: 2-acyl-glycerophospho-glycerol acyltransferase (n-C16:0) | 2-Acyl-sn-glycero-3-phosphoglycerol (n-C16:0) + ATP C10H12N5O13P3 + Hexadecanoate (n-C16:0) → Phosphatidylglycerol (dihexadecanoyl, n-C16:0) + Diphosphate + AMP C10H12N5O7P | cytosol | - | - | -
LPLIPAL2A180: Lysophospholipase L2 (2-acylglycerophosphotidate, n-C18:0) | 2-octadecanoyl-sn-glycerol 3-phosphate + H2O → 2 H+ + Octadecanoate (n-C18:0) + Glycerol 3-phosphate | cytosol | 3.1.1.5 | - | -
LPLIPAL2E140: Lysophospholipase L2 (2-acylglycerophosphoethanolamine, n-C14:0) | 2-Acyl-sn-glycero-3-phosphoethanolamine (n-C14:0) + H2O → Sn-Glycero-3-phosphoethanolamine + H+ + Tetradecanoate (n-C14:0) | cytosol | - | - | -
LPLIPAL2E160: Lysophospholipase L2 (2-acylglycerophosphoethanolamine, n-C16:0) | 2-Acyl-sn-glycero-3-phosphoethanolamine (n-C16:0) + H2O → Sn-Glycero-3-phosphoethanolamine + H+ + Hexadecanoate (n-C16:0) | cytosol | 3.1.1.5 | - | -
LPLIPAL2E161: Lysophospholipase L2 (2-acylglycerophosphoethanolamine, n-C16:1) | 2-Acyl-sn-glycero-3-phosphoethanolamine (n-C16:1) + H2O → Sn-Glycero-3-phosphoethanolamine + H+ + Hexadecenoate (n-C16:1) | cytosol | - | - | -
LPLIPAL2E180: Lysophospholipase L2 (2-acylglycerophosphoethanolamine, n-C18:0) | 2-Acyl-sn-glycero-3-phosphoethanolamine (n-C18:0) + H2O → Sn-Glycero-3-phosphoethanolamine + H+ + Octadecanoate (n-C18:0) | cytosol | 3.1.1.5 | - | -
LPLIPAL2E181: Lysophospholipase L2 (2-acylglycerophosphoethanolamine, n-C18:1) | 2-Acyl-sn-glycero-3-phosphoethanolamine (n-C18:1) + H2O → Sn-Glycero-3-phosphoethanolamine + H+ + Octadecenoate (n-C18:1) | cytosol | - | - | -
LPLIPAL2G140: Lysophospholipase L2 (2-acylglycerophosphoglycerol, n-C14:0) | 2-Acyl-sn-glycero-3-phosphoglycerol (n-C14:0) + H2O → H+ + Glycerophosphoglycerol + Tetradecanoate (n-C14:0) | cytosol | - | - | -
LPLIPAL2G141: Lysophospholipase L2 (2-acylglycerophosphoglycerol, n-C14:1) | 2-Acyl-sn-glycero-3-phosphoglycerol (n-C14:1) + H2O → H+ + Glycerophosphoglycerol + Tetradecenoate (n-C14:1) | cytosol | - | - | -
LPLIPAL2G160: Lysophospholipase L2 (2-acylglycerophosphoglycerol, n-C16:0) | 2-Acyl-sn-glycero-3-phosphoglycerol (n-C16:0) + H2O → H+ + Glycerophosphoglycerol + Hexadecanoate (n-C16:0) | cytosol | - | - | -
LPLIPAL2G161: Lysophospholipase L2 (2-acylglycerophosphoglycerol, n-C16:1) | 2-Acyl-sn-glycero-3-phosphoglycerol (n-C16:1) + H2O → H+ + Hexadecenoate (n-C16:1) + Glycerophosphoglycerol | cytosol | - | - | -
LPLIPAL2G180: Lysophospholipase L2 (2-acylglycerophosphoglycerol, n-C18:0) | 2-Acyl-sn-glycero-3-phosphoglycerol (n-C18:0) + H2O → H+ + Octadecanoate (n-C18:0) + Glycerophosphoglycerol | cytosol | - | - | -
LPLIPAL2G181: Lysophospholipase L2 (2-acylglycerophosphoglycerol, n-C18:1) | 2-Acyl-sn-glycero-3-phosphoglycerol (n-C18:1) + H2O → H+ + Glycerophosphoglycerol + Octadecenoate (n-C18:1) | cytosol | - | - | -
PAPA161pp: Phosphatidate phosphatase (periplasmic, n-C16:1) | H2O + 1,2-dihexadec-9-enoyl-sn-glycerol 3-phosphate → Phosphate + 1,2-Diacyl-sn-glycerol (dihexadec-9-enoyl, n-C16:1) | periplasm | - | - | -
PGPP120pp: Phosphatidylglycerol phosphate phosphatase (periplasm, n-C14:0) | H2O + Phosphatidylglycerophosphate (didodecanoyl, n-C12:0) → Phosphatidylglycerol (didodecanoyl, n-C12:0) + Phosphate | periplasm | 3.1.3.27 | - | -
CLPNS120pp: Cardiolipin synthase (periplasmic, n-C12:0) | 2 Phosphatidylglycerol (didodecanoyl, n-C12:0) ⇌ Glycerol + Cardiolipin (tetradodecanoyl, n-C12:0) | periplasm | - | - | -
CLPNH120pp: Cardiolipin hydrolase (periplasm, n-C12:0) | Cardiolipin (tetradodecanoyl, n-C12:0) + H2O → Phosphatidylglycerol (didodecanoyl, n-C12:0) + 1,2-didodecanoyl-sn-glycerol 3-phosphate + H+ | periplasm | - | - | -
PAPA120pp: Phosphatidate phosphatase (periplasmic, n-C12:0) | H2O + 1,2-didodecanoyl-sn-glycerol 3-phosphate → 1,2-Diacyl-sn-glycerol (didodecanoyl, n-C12:0) + Phosphate | periplasm | - | - | -
PLIPA1A120pp: Phospholipase A1 (phosphatidate, n-C12:0) (periplasm) | H2O + 1,2-didodecanoyl-sn-glycerol 3-phosphate → Dodecanoate (n-C12:0) + 2-dodecanoyl-sn-glycerol 3-phosphate | periplasm | 3.1.1.32 | - | -
PLIPA2A120pp: Phospholipase A2 (phosphatidate, n-C12:0) (periplasm) | H2O + 1,2-didodecanoyl-sn-glycerol 3-phosphate → Dodecanoate (n-C12:0) + 1-dodecanoyl-sn-glycerol 3-phosphate + H+ | periplasm | 3.1.1.4 | - | -
LPLIPAL1A120pp: Lysophospholipase L1 (2-acylglycerophosphotidate, n-C12:0) (periplasm) | 1-dodecanoyl-sn-glycerol 3-phosphate + H2O → Glycerol 3-phosphate + Dodecanoate (n-C12:0) + H+ | periplasm | 3.1.1.5 | - | -
PLIPA1G120pp: Phospholipase A1 (phosphatidylglycerol, n-C12:0) (periplasm) | H2O + Phosphatidylglycerol (didodecanoyl, n-C12:0) → Dodecanoate (n-C12:0) + H+ + 2-Acyl-sn-glycero-3-phosphoglycerol (n-C12:0) | periplasm | - | - | -
PLIPA2G120pp: Phospholipase A2 (phosphatidylglycerol, n-C12:0) (periplasm) | H2O + Phosphatidylglycerol (didodecanoyl, n-C12:0) → 1-Acyl-sn-glycero-3-phosphoglycerol (n-C12:0) + Dodecanoate (n-C12:0) + H+ | periplasm | - | - | -
LPLIPAL1G120pp: Lysophospholipase L1 (2-acylglycerophosphoglycerol, n-C12:0) (periplasm) | 1-Acyl-sn-glycero-3-phosphoglycerol (n-C12:0) + H2O → Dodecanoate (n-C12:0) + H+ + Glycerophosphoglycerol | periplasm | - | - | -
CLPNS140pp: Cardiolipin synthase (periplasmic, n-C14:0) | 2 Phosphatidylglycerol (ditetradecanoyl, n-C14:0) ⇌ Glycerol + Cardiolipin (tetratetradecanoyl, n-C14:0) | periplasm | - | - | -
CLPNH140pp: Cardiolipin hydrolase (periplasm, n-C14:0) | Cardiolipin (tetratetradecanoyl, n-C14:0) + H2O → Phosphatidylglycerol (ditetradecanoyl, n-C14:0) + 1,2-ditetradecanoyl-sn-glycerol 3-phosphate + H+ | periplasm | - | - | -
PAPA140pp: Phosphatidate phosphatase (periplasmic, n-C14:0) | H2O + 1,2-ditetradecanoyl-sn-glycerol 3-phosphate → 1,2-Diacyl-sn-glycerol (ditetradecanoyl, n-C14:0) + Phosphate | periplasm | - | - | -
PLIPA1A140pp: Phospholipase A1 (phosphatidate, n-C14:0) (periplasm) | H2O + 1,2-ditetradecanoyl-sn-glycerol 3-phosphate → Tetradecanoate (n-C14:0) + 2-tetradecanoyl-sn-glycerol 3-phosphate | periplasm | 3.1.1.32 | - | -
PLIPA2A140pp: Phospholipase A2 (phosphatidate, n-C14:0) (periplasm) | H2O + 1,2-ditetradecanoyl-sn-glycerol 3-phosphate → Tetradecanoate (n-C14:0) + 1-tetradecanoyl-sn-glycerol 3-phosphate + H+ | periplasm | 3.1.1.4 | - | -
LPLIPAL1A140pp: Lysophospholipase L1 (2-acylglycerophosphotidate, n-C14:0) (periplasm) | 1-tetradecanoyl-sn-glycerol 3-phosphate + H2O → Tetradecanoate (n-C14:0) + Glycerol 3-phosphate + H+ | periplasm | 3.1.1.5 | - | -
PLIPA1G140pp: Phospholipase A1 (phosphatidylglycerol, n-C14:0) (periplasm) | H2O + Phosphatidylglycerol (ditetradecanoyl, n-C14:0) → 2-Acyl-sn-glycero-3-phosphoglycerol (n-C14:0) + Tetradecanoate (n-C14:0) + H+ | periplasm | - | - | -
PLIPA2G140pp: Phospholipase A2 (phosphatidylglycerol, n-C14:0) (periplasm) | H2O + Phosphatidylglycerol (ditetradecanoyl, n-C14:0) → Tetradecanoate (n-C14:0) + H+ + 1-Acyl-sn-glycero-3-phosphoglycerol (n-C14:0) | periplasm | - | - | -
LPLIPAL1G140pp: Lysophospholipase L1 (2-acylglycerophosphoglycerol, n-C14:0) (periplasm) | 1-Acyl-sn-glycero-3-phosphoglycerol (n-C14:0) + H2O → Tetradecanoate (n-C14:0) + H+ + Glycerophosphoglycerol | periplasm | - | - | -
CLPNS141pp: Cardiolipin synthase (periplasmic, n-C14:1) | 2 Phosphatidylglycerol (ditetradec-7-enoyl, n-C14:1) ⇌ Cardiolipin (tetratetradec-7-enoyl, n-C14:1) + Glycerol | periplasm | - | - | -
CLPNH141pp: Cardiolipin hydrolase (periplasm, n-C14:1) | Cardiolipin (tetratetradec-7-enoyl, n-C14:1) + H2O → Phosphatidylglycerol (ditetradec-7-enoyl, n-C14:1) + 1,2-ditetradec-7-enoyl-sn-glycerol 3-phosphate + H+ | periplasm | - | - | -
PAPA141pp: Phosphatidate phosphatase (periplasmic, n-C14:1) | H2O + 1,2-ditetradec-7-enoyl-sn-glycerol 3-phosphate → Phosphate + 1,2-Diacyl-sn-glycerol (ditetradec-7-enoyl, n-C14:1) | periplasm | - | - | -
PLIPA1A141pp: Phospholipase A1 (phosphatidate, n-C14:1) (periplasm) | H2O + 1,2-ditetradec-7-enoyl-sn-glycerol 3-phosphate → 2-tetradec-7-enoyl-sn-glycerol 3-phosphate + Tetradecenoate (n-C14:1) | periplasm | 3.1.1.32 | - | -
PLIPA2A141pp: Phospholipase A2 (phosphatidate, n-C14:1) (periplasm) | H2O + 1,2-ditetradec-7-enoyl-sn-glycerol 3-phosphate → Tetradecenoate (n-C14:1) + 1-tetradec-7-enoyl-sn-glycerol 3-phosphate + H+ | periplasm | 3.1.1.4 | - | -
LPLIPAL1A141pp: Lysophospholipase L1 (2-acylglycerophosphotidate, n-C14:1) (periplasm) | 1-tetradec-7-enoyl-sn-glycerol 3-phosphate + H2O → Glycerol 3-phosphate + Tetradecenoate (n-C14:1) + H+ | periplasm | 3.1.1.5 | - | -
PLIPA1G141pp: Phospholipase A1 (phosphatidylglycerol, n-C14:1) (periplasm) | H2O + Phosphatidylglycerol (ditetradec-7-enoyl, n-C14:1) → 2-Acyl-sn-glycero-3-phosphoglycerol (n-C14:1) + Tetradecenoate (n-C14:1) + H+ | periplasm | - | - | -
PLIPA2G141pp: Phospholipase A2 (phosphatidylglycerol, n-C14:1) (periplasm) | H2O + Phosphatidylglycerol (ditetradec-7-enoyl, n-C14:1) → 1-Acyl-sn-glycero-3-phosphoglycerol (n-C14:1) + Tetradecenoate (n-C14:1) + H+ | periplasm | - | - | -
LPLIPAL1G141pp: Lysophospholipase L1 (2-acylglycerophosphoglycerol, n-C14:1) (periplasm) | 1-Acyl-sn-glycero-3-phosphoglycerol (n-C14:1) + H2O → Tetradecenoate (n-C14:1) + H+ + Glycerophosphoglycerol | periplasm | - | - | -
CLPNS160pp: Cardiolipin synthase (periplasmic, n-C16:0) | 2 Phosphatidylglycerol (dihexadecanoyl, n-C16:0) ⇌ Cardiolipin (tetrahexadecanoyl, n-C16:0) + Glycerol | periplasm | - | - | -
CLPNH160pp: Cardiolipin hydrolase (periplasm, n-C16:0) | Cardiolipin (tetrahexadecanoyl, n-C16:0) + H2O → Phosphatidylglycerol (dihexadecanoyl, n-C16:0) + 1,2-dihexadecanoyl-sn-glycerol 3-phosphate + H+ | periplasm | - | - | -
PAPA160pp: Phosphatidate phosphatase (periplasmic, n-C16:0) | H2O + 1,2-dihexadecanoyl-sn-glycerol 3-phosphate → Phosphate + 1,2-Diacyl-sn-glycerol (dihexadecanoyl, n-C16:0) | periplasm | 3.1.3.4 | - | -
PLIPA1A160pp: Phospholipase A1 (phosphatidate, n-C16:0) (periplasm) | H2O + 1,2-dihexadecanoyl-sn-glycerol 3-phosphate → 2-hexadecanoyl-sn-glycerol 3-phosphate + Hexadecanoate (n-C16:0) | periplasm | 3.1.1.32 | - | -
PLIPA2A160pp: Phospholipase A2 (phosphatidate, n-C16:0) (periplasm) | H2O + 1,2-dihexadecanoyl-sn-glycerol 3-phosphate → 1-hexadecanoyl-sn-glycerol 3-phosphate + Hexadecanoate (n-C16:0) + H+ | periplasm | 3.1.1.4 | - | -
LPLIPAL1A160pp: Lysophospholipase L1 (2-acylglycerophosphotidate, n-C16:0) (periplasm) | 1-hexadecanoyl-sn-glycerol 3-phosphate + H2O → Hexadecanoate (n-C16:0) + Glycerol 3-phosphate + H+ | periplasm | 3.1.1.5 | - | -
ALPATG160pp: Apolipoprotein N-acyltransferase (phosphatidylglycerol, periplasm) | Applipoprotein + Phosphatidylglycerol (dihexadecanoyl, n-C16:0) → Lipoprotein + 2-Acyl-sn-glycero-3-phosphoglycerol (n-C16:0) | periplasm | - | - | -
PLIPA1G160pp: Phospholipase A1 (phosphatidylglycerol, n-C16:0) (periplasm) | H2O + Phosphatidylglycerol (dihexadecanoyl, n-C16:0) → Hexadecanoate (n-C16:0) + 2-Acyl-sn-glycero-3-phosphoglycerol (n-C16:0) + H+ | periplasm | - | - | -
PLIPA2G160pp: Phospholipase A2 (phosphatidylglycerol, n-C16:0) (periplasm) | H2O + Phosphatidylglycerol (dihexadecanoyl, n-C16:0) → Hexadecanoate (n-C16:0) + 1-Acyl-sn-glycero-3-phosphoglycerol (n-C16:0) + H+ | periplasm | - | - | -
LPLIPAL1G160pp: Lysophospholipase L1 (2-acylglycerophosphoglycerol, n-C16:0) (periplasm) | 1-Acyl-sn-glycero-3-phosphoglycerol (n-C16:0) + H2O → Hexadecanoate (n-C16:0) + H+ + Glycerophosphoglycerol | periplasm | - | - | -
CLPNS161pp: Cardiolipin synthase (periplasmic, n-C16:1) | 2 Phosphatidylglycerol (dihexadec-9-enoyl, n-C16:1) ⇌ Cardiolipin (tetrahexadec-9-enoyl, n-C16:1) + Glycerol | periplasm | - | - | -
CLPNS181pp: Cardiolipin synthase (periplasmic, n-C18:1) | 2 Phosphatidylglycerol (dioctadec-11-enoyl, n-C18:1) ⇌ Glycerol + Cardiolipin (tetraoctadec-11-enoyl, n-C18:1) | periplasm | - | - | -
CLPNH181pp: Cardiolipin hydrolase (periplasm, n-C18:1) | Cardiolipin (tetraoctadec-11-enoyl, n-C18:1) + H2O → Phosphatidylglycerol (dioctadec-11-enoyl, n-C18:1) + 1,2-dioctadec-11-enoyl-sn-glycerol 3-phosphate + H+ | periplasm | - | - | -
PLIPA1A181pp: Phospholipase A1 (phosphatidate, n-C18:1) (periplasm) | H2O + 1,2-dioctadec-11-enoyl-sn-glycerol 3-phosphate → Octadecenoate (n-C18:1) + 2-octadec-11-enoyl-sn-glycerol 3-phosphate | periplasm | - | - | -
PLIPA2A181pp: Phospholipase A2 (phosphatidate, n-C18:1) (periplasm) | H2O + 1,2-dioctadec-11-enoyl-sn-glycerol 3-phosphate → Octadecenoate (n-C18:1) + 1-octadec-11-enoyl-sn-glycerol 3-phosphate + H+ | periplasm | - | - | -
LPLIPAL1A181pp: Lysophospholipase L1 (2-acylglycerophosphotidate, n-C18:1) (periplasm) | 1-octadec-11-enoyl-sn-glycerol 3-phosphate + H2O → Octadecenoate (n-C18:1) + Glycerol 3-phosphate + H+ | periplasm | - | - | -
PLIPA1G181pp: Phospholipase A1 (phosphatidylglycerol, n-C18:1) (periplasm) | H2O + Phosphatidylglycerol (dioctadec-11-enoyl, n-C18:1) → Octadecenoate (n-C18:1) + H+ + 2-Acyl-sn-glycero-3-phosphoglycerol (n-C18:1) | periplasm | - | - | -
PLIPA2G181pp: Phospholipase A2 (phosphatidylglycerol, n-C18:1) (periplasm) | H2O + Phosphatidylglycerol (dioctadec-11-enoyl, n-C18:1) → Octadecenoate (n-C18:1) + H+ + 1-Acyl-sn-glycero-3-phosphoglycerol (n-C18:1) | periplasm | - | - | -
LPLIPAL1G181pp: Lysophospholipase L1 (2-acylglycerophosphoglycerol, n-C18:1) (periplasm) | 1-Acyl-sn-glycero-3-phosphoglycerol (n-C18:1) + H2O → Octadecenoate (n-C18:1) + H+ + Glycerophosphoglycerol | periplasm | - | - | -
PGPP140pp: Phosphatidylglycerol phosphate phosphatase (periplasm, n-C14:0) | H2O + Phosphatidylglycerophosphate (ditetradecanoyl, n-C14:0) → Phosphatidylglycerol (ditetradecanoyl, n-C14:0) + Phosphate | periplasm | - | - | -
PGPP141pp: Phosphatidylglycerol phosphate phosphatase (periplasm, n-C14:1) | H2O + Phosphatidylglycerophosphate (ditetradec-7-enoyl, n-C14:1) → Phosphatidylglycerol (ditetradec-7-enoyl, n-C14:1) + Phosphate | periplasm | - | - | -
PGPP160pp: Phosphatidylglycerol phosphate phosphatase (periplasm, n-C16:0) | H2O + Phosphatidylglycerophosphate (dihexadecanoyl, n-C16:0) → Phosphate + Phosphatidylglycerol (dihexadecanoyl, n-C16:0) | periplasm | 3.1.3.27 | - | -
PGPP161pp: Phosphatidylglycerol phosphate phosphatase (periplasm, n-C16:1) | H2O + Phosphatidylglycerophosphate (dihexadec-9-enoyl, n-C16:1) → Phosphatidylglycerol (dihexadec-9-enoyl, n-C16:1) + Phosphate | periplasm | 3.1.3.27 | - | -
PLIPA1G161pp: Phospholipase A1 (phosphatidylglycerol, n-C16:1) (periplasm) | H2O + Phosphatidylglycerol (dihexadec-9-enoyl, n-C16:1) → 2-Acyl-sn-glycero-3-phosphoglycerol (n-C16:1) + Hexadecenoate (n-C16:1) + H+ | periplasm | - | - | -
PLIPA2G161pp: Phospholipase A2 (phosphatidylglycerol, n-C16:1) (periplasm) | H2O + Phosphatidylglycerol (dihexadec-9-enoyl, n-C16:1) → 1-Acyl-sn-glycero-3-phosphoglycerol (n-C16:1) + Hexadecenoate (n-C16:1) + H+ | periplasm | - | - | -
LPLIPAL1G161pp: Lysophospholipase L1 (2-acylglycerophosphoglycerol, n-C16:1) (periplasm) | 1-Acyl-sn-glycero-3-phosphoglycerol (n-C16:1) + H2O → Hexadecenoate (n-C16:1) + H+ + Glycerophosphoglycerol | periplasm | - | - | -
PGPP180pp: Phosphatidylglycerol phosphate phosphatase (periplasm, n-C18:0) | H2O + Phosphatidylglycerophosphate (dioctadecanoyl, n-C18:0) → Phosphate + Phosphatidylglycerol (dioctadecanoyl, n-C18:0) | periplasm | 3.1.3.27 | - | -
PGPP181pp: Phosphatidylglycerol phosphate phosphatase (periplasm, n-C18:1) | H2O + Phosphatidylglycerophosphate (dioctadec-11-enoyl, n-C18:1) → Phosphatidylglycerol (dioctadec-11-enoyl, n-C18:1) + Phosphate | periplasm | 3.1.3.27 | - | -
PLIPA1A161pp: Phospholipase A1 (phosphatidate, n-C16:1) (periplasm) | H2O + 1,2-dihexadec-9-enoyl-sn-glycerol 3-phosphate → Hexadecenoate (n-C16:1) + 2-hexadec-9-enoyl-sn-glycerol 3-phosphate | periplasm | - | - | -
PLIPA1E120pp: Phospholipase A1 (phosphatidylethanolamine, n-C12:0) (periplasm) | H2O + Phosphatidylethanolamine (didodecanoyl, n-C12:0) → Dodecanoate (n-C12:0) + 2-Acyl-sn-glycero-3-phosphoethanolamine (n-C12:0) + H+ | periplasm | - | - | -
PLIPA1E140pp: Phospholipase A1 (phosphatidylethanolamine, n-C14:0) (periplasm) | H2O + Phosphatidylethanolamine (ditetradecanoyl, n-C14:0) → Tetradecanoate (n-C14:0) + 2-Acyl-sn-glycero-3-phosphoethanolamine (n-C14:0) + H+ | periplasm | - | - | -
PLIPA1E141pp: Phospholipase A1 (phosphatidylethanolamine, n-C14:1) (periplasm) | H2O + Phosphatidylethanolamine (ditetradec-7-enoyl, n-C14:1) → Tetradecenoate (n-C14:1) + 2-Acyl-sn-glycero-3-phosphoethanolamine (n-C14:1) + H+ | periplasm | - | - | -
PLIPA1E160pp: Phospholipase A1 (phosphatidylethanolamine, n-C16:0) (periplasm) | H2O + Phosphatidylethanolamine (dihexadecanoyl, n-C16:0) → 2-Acyl-sn-glycero-3-phosphoethanolamine (n-C16:0) + Hexadecanoate (n-C16:0) + H+ | periplasm | 3.1.1.32 | - | -
PLIPA1E161pp: Phospholipase A1 (phosphatidylethanolamine, n-C16:1) (periplasm) | H2O + Phosphatidylethanolamine (dihexadec-9enoyl, n-C16:1) → 2-Acyl-sn-glycero-3-phosphoethanolamine (n-C16:1) + Hexadecenoate (n-C16:1) + H+ | periplasm | - | - | -
PLIPA1E180pp: Phospholipase A1 (phosphatidylethanolamine, n-C18:0) (periplasm) | H2O + Phosphatidylethanolamine (dioctadecanoyl, n-C18:0) → 2-Acyl-sn-glycero-3-phosphoethanolamine (n-C18:0) + Octadecanoate (n-C18:0) + H+ | periplasm | 3.1.1.32 | - | -
PLIPA1E181pp: Phospholipase A1 (phosphatidylethanolamine, n-C18:1) (periplasm) | H2O + Phosphatidylethanolamine (dioctadec-11-enoyl, n-C18:1) → Octadecenoate (n-C18:1) + 2-Acyl-sn-glycero-3-phosphoethanolamine (n-C18:1) + H+ | periplasm | - | - | -
PLIPA2E140pp: Phospholipase A2 (phosphatidylethanolamine, n-C14:0) (periplasm) | H2O + Phosphatidylethanolamine (ditetradecanoyl, n-C14:0) → Tetradecanoate (n-C14:0) + 1-Acyl-sn-glycero-3-phosphoethanolamine (n-C14:0) + H+ | periplasm | - | - | -
LPLIPAL1E140pp: Lysophospholipase L1 (2-acylglycerophosphoethanolamine, n-C14:0) (periplasm) | 1-Acyl-sn-glycero-3-phosphoethanolamine (n-C14:0) + H2O → Tetradecanoate (n-C14:0) + H+ + Sn-Glycero-3-phosphoethanolamine | periplasm | - | - | -
PLIPA2E141pp: Phospholipase A2 (phosphatidylethanolamine, n-C14:1) (periplasm) | H2O + Phosphatidylethanolamine (ditetradec-7-enoyl, n-C14:1) → 1-Acyl-sn-glycero-3-phosphoethanolamine (n-C14:1) + Tetradecenoate (n-C14:1) + H+ | periplasm | - | - | -
LPLIPAL1E141pp: Lysophospholipase L1 (2-acylglycerophosphoethanolamine, n-C14:1) (periplasm) | 1-Acyl-sn-glycero-3-phosphoethanolamine (n-C14:1) + H2O → Tetradecenoate (n-C14:1) + H+ + Sn-Glycero-3-phosphoethanolamine | periplasm | - | - | -
PLIPA2E160pp: Phospholipase A2 (phosphatidylethanolamine, n-C16:0) (periplasm) | H2O + Phosphatidylethanolamine (dihexadecanoyl, n-C16:0) → Hexadecanoate (n-C16:0) + 1-Acyl-sn-glycero-3-phosphoethanolamine (n-C16:0) + H+ | periplasm | - | - | -
LPLIPAL1E160pp: Lysophospholipase L1 (2-acylglycerophosphoethanolamine, n-C16:0) (periplasm) | 1-Acyl-sn-glycero-3-phosphoethanolamine (n-C16:0) + H2O → Hexadecanoate (n-C16:0) + H+ + Sn-Glycero-3-phosphoethanolamine | periplasm | - | - | -
PLIPA2E161pp: Phospholipase A2 (phosphatidylethanolamine, n-C16:1) (periplasm) | H2O + Phosphatidylethanolamine (dihexadec-9enoyl, n-C16:1) → 1-Acyl-sn-glycero-3-phosphoethanolamine (n-C16:1) + Hexadecenoate (n-C16:1) + H+ | periplasm | - | - | -
LPLIPAL1E161pp: Lysophospholipase L1 (2-acylglycerophosphoethanolamine, n-C16:1) (periplasm) | 1-Acyl-sn-glycero-3-phosphoethanolamine (n-C16:1) + H2O → Hexadecenoate (n-C16:1) + H+ + Sn-Glycero-3-phosphoethanolamine | periplasm | - | - | -
PLIPA2E180pp: Phospholipase A2 (phosphatidylethanolamine, n-C18:0) (periplasm) | H2O + Phosphatidylethanolamine (dioctadecanoyl, n-C18:0) → 1-Acyl-sn-glycero-3-phosphoethanolamine (n-C18:0) + Octadecanoate (n-C18:0) + H+ | periplasm | - | - | -
LPLIPAL1E180pp: Lysophospholipase L1 (2-acylglycerophosphoethanolamine, n-C18:0) (periplasm) | 1-Acyl-sn-glycero-3-phosphoethanolamine (n-C18:0) + H2O → Octadecanoate (n-C18:0) + H+ + Sn-Glycero-3-phosphoethanolamine | periplasm | - | - | -
PLIPA2E181pp: Phospholipase A2 (phosphatidylethanolamine, n-C18:1) (periplasm) | H2O + Phosphatidylethanolamine (dioctadec-11-enoyl, n-C18:1) → Octadecenoate (n-C18:1) + 1-Acyl-sn-glycero-3-phosphoethanolamine (n-C18:1) + H+ | periplasm | - | - | -
LPLIPAL1E181pp: Lysophospholipase L1 (2-acylglycerophosphoethanolamine, n-C18:1) (periplasm) | 1-Acyl-sn-glycero-3-phosphoethanolamine (n-C18:1) + H2O → Octadecenoate (n-C18:1) + H+ + Sn-Glycero-3-phosphoethanolamine | periplasm | - | - | -